One subsystem of Path2Models BMID000000140698, a genome-scale metabolic model of Blochmannia pennsylvanicus (strain BPEN): 42 reactions and 11 genes.
The model assigns no subsystems; reactions are grouped by the KEGG pathway of their KEGG reaction, so a group may be only a fragment of its pathway. Arrows are two-way because the pipeline did not curate directions.

1. R07765, EC 1.3.1.93
   H(+) + NADH(2-) + (2E)-Octadecenoyl-[acp] ⇌ Octadecanoyl-[acyl-carrier protein] + NAD(+)  (intracellular)
   Genes: BPEN_436
   KEGG R07765

2. Hexadecanoyl-[acyl-carrier protein]:malonyl-CoA C-acyltransferase(decarboxylating, oxoacyl- and enoyl-reducing), EC 1.3.1.9, 2.3.1.86
   H(+) + NADH(2-) + trans-Hexadec-2-enoyl-[acp] ⇌ NAD(+) + palmitoyl-[acyl-carrier protein]  (intracellular)
   Genes: BPEN_436
   KEGG R04969

3. R07762, EC 2.3.1.179, 2.3.1.199, 2.3.1.41
   CO(2) + 3-Oxostearoyl-[acp] + holo-[acyl-carrier protein] ⇌ carboxyacetyl-[acyl-carrier protein] + palmitoyl-[acyl-carrier protein]  (intracellular)
   Genes: BPEN_514
   KEGG R07762

4. Hexadecanoyl-[acyl-carrier protein:malonyl-CoA C-acyltransferase(decarboxylating, oxoacyl- and enoyl-reducing and thioester-hydrolysing), EC 1.3.1.10, 2.3.1.85
   H(+) + trans-Hexadec-2-enoyl-[acp] + NADPH ⇌ NADP(+) + palmitoyl-[acyl-carrier protein]  (intracellular)
   Genes: BPEN_436
   KEGG R04970

5. R07763, EC 1.1.1.100
   H(+) + 3-Oxostearoyl-[acp] + NADPH ⇌ 3-Hydroxyoctadecanoyl-[acp] + NADP(+)  (intracellular)
   Genes: BPEN_416
   KEGG R07763

6. R07764, EC 4.2.1.134
   H2O + (2E)-Octadecenoyl-[acp] ⇌ 3-Hydroxyoctadecanoyl-[acp]  (intracellular)
   Genes: BPEN_290
   KEGG R07764

7. (3R)-3-Hydroxypalmitoyl-[acyl-carrier-protein]:NADP+ oxidoreductase, EC 1.1.1.100, 2.3.1.85, 2.3.1.86
   H(+) + 3-oxopalmitoyl-[acyl-carrier protein] + NADPH ⇌ (3R)-3-Hydroxypalmitoyl-[acyl-carrier protein] + NADP(+)  (intracellular)
   Genes: BPEN_416
   KEGG R04543

8. (3R)-3-Hydroxypalmitoyl-[acyl-carrier-protein] hydro-lyase, EC 2.3.1.85, 2.3.1.86, 4.2.1.59, 4.2.1.61
   H2O + trans-Hexadec-2-enoyl-[acp] ⇌ (3R)-3-Hydroxypalmitoyl-[acyl-carrier protein]  (intracellular)
   Genes: BPEN_290 or BPEN_432
   KEGG R04544

9. (3R)-3-Hydroxytetradecanoyl-[acyl-carrier-protein]:NADP+ oxidoreductase, EC 1.1.1.100, 2.3.1.85, 2.3.1.86
   H(+) + 3-Oxotetradecanoyl-[acp] + NADPH ⇌ (3R)-3-Hydroxytetradecanoyl-[acyl-carrier protein] + NADP(+)  (intracellular)
   Genes: BPEN_416
   KEGG R04566

10. (3R)-3-Hydroxypalmitoyl-[acyl-carrier-protein] hydro-lyase, EC 2.3.1.85, 2.3.1.86, 4.2.1.59, 4.2.1.61
   H2O + trans-Tetradec-2-enoyl-[acp] ⇌ (3R)-3-Hydroxytetradecanoyl-[acyl-carrier protein]  (intracellular)
   Genes: BPEN_290 or BPEN_432
   KEGG R04568

11. (3R)-3-Hydroxydodecanoyl-[acyl-carrier-protein]:NADP+ oxidoreductase, EC 1.1.1.100, 2.3.1.85, 2.3.1.86
   H(+) + 3-Oxododecanoyl-[acp] + NADPH ⇌ (R)-3-Hydroxydodecanoyl-[acp] + NADP(+)  (intracellular)
   Genes: BPEN_416
   KEGG R04964

12. (3R)-3-Hydroxybutanoyl-[acyl-carrier-protein] hydro-lyase, EC 2.3.1.85, 2.3.1.86, 4.2.1.58, 4.2.1.59, 4.2.1.60, 4.2.1.61
   H2O + trans-Dodec-2-enoyl-[acp] ⇌ (R)-3-Hydroxydodecanoyl-[acp]  (intracellular)
   Genes: BPEN_290 or BPEN_432
   KEGG R04965

13. (3R)-3-Hydroxydecanoyl-[acyl-carrier-protein]:NADP+ oxidoreductase, EC 1.1.1.100, 2.3.1.85, 2.3.1.86
   H(+) + 3-Oxodecanoyl-[acp] + NADPH ⇌ (3R)-3-Hydroxydecanoyl-[acyl-carrier protein] + NADP(+)  (intracellular)
   Genes: BPEN_416
   KEGG R04534

14. (3R)-3-Hydroxybutanoyl-[acyl-carrier-protein] hydro-lyase, EC 2.3.1.85, 2.3.1.86, 4.2.1.58, 4.2.1.59, 4.2.1.60, 4.2.1.61
   H2O + trans-Dec-2-enoyl-[acp] ⇌ (3R)-3-Hydroxydecanoyl-[acyl-carrier protein]  (intracellular)
   Genes: BPEN_290 or BPEN_432
   KEGG R04535

15. (3R)-3-Hydroxyoctanoyl-[acyl-carrier-protein]:NADP+ oxidoreductase, EC 1.1.1.100, 2.3.1.85, 2.3.1.86
   H(+) + 3-Oxooctanoyl-[acp] + NADPH ⇌ (3R)-3-Hydroxyoctanoyl-[acyl-carrier protein] + NADP(+)  (intracellular)
   Genes: BPEN_416
   KEGG R04536

16. (3R)-3-Hydroxybutanoyl-[acyl-carrier-protein] hydro-lyase, EC 2.3.1.85, 2.3.1.86, 4.2.1.58, 4.2.1.59, 4.2.1.61
   H2O + trans-Oct-2-enoyl-[acp] ⇌ (3R)-3-Hydroxyoctanoyl-[acyl-carrier protein]  (intracellular)
   Genes: BPEN_290 or BPEN_432
   KEGG R04537

17. (3R)-3-Hydroxyhexanoyl-[acyl-carrier-protein]:NADP+ oxidoreductase, EC 1.1.1.100, 2.3.1.85, 2.3.1.86
   H(+) + 3-Oxohexanoyl-[acp] + NADPH ⇌ (R)-3-Hydroxyhexanoyl-[acp] + NADP(+)  (intracellular)
   Genes: BPEN_416
   KEGG R04953

18. (3R)-3-Hydroxybutanoyl-[acyl-carrier-protein] hydro-lyase, EC 2.3.1.85, 2.3.1.86, 4.2.1.58, 4.2.1.59
   H2O + trans-Hex-2-enoyl-[acp] ⇌ (R)-3-Hydroxyhexanoyl-[acp]  (intracellular)
   Genes: BPEN_290 or BPEN_432
   KEGG R04954

19. (3R)-3-Hydroxybutanoyl-[acyl-carrier protein]:NADP+ oxidoreductase, EC 1.1.1.100, 2.3.1.85, 2.3.1.86
   H(+) + acetoacetyl-[acyl-carrier protein] + NADPH ⇌ NADP(+) + (3R)-3-Hydroxybutanoyl-[acyl-carrier protein]  (intracellular)
   Genes: BPEN_416
   KEGG R04533

20. (3R)-3-Hydroxybutanoyl-[acyl-carrier-protein] hydro-lyase, EC 4.2.1.58, 4.2.1.59
   H2O + But-2-enoyl-[acyl-carrier protein] ⇌ (3R)-3-Hydroxybutanoyl-[acyl-carrier protein]  (intracellular)
   Genes: BPEN_290 or BPEN_432
   KEGG R04428

21. Tetradecanoyl-[acyl-carrier protein]:malonyl-CoA C-acyltransferase(decarboxylating, oxoacyl- and enoyl-reducing and thioester-hydrolysing), EC 1.3.1.10, 2.3.1.85
   H(+) + trans-Tetradec-2-enoyl-[acp] + NADPH ⇌ NADP(+) + myristoyl-[acyl-carrier protein]  (intracellular)
   Genes: BPEN_436
   KEGG R04967

22. Tetradecanoyl-[acyl-carrier protein]:malonyl-[acyl-carrier-protein] C-acyltransferase (decarboxylating), EC 2.3.1.179, 2.3.1.180, 2.3.1.41, 2.3.1.85, 2.3.1.86
   CO(2) + 3-oxopalmitoyl-[acyl-carrier protein] + holo-[acyl-carrier protein] ⇌ carboxyacetyl-[acyl-carrier protein] + myristoyl-[acyl-carrier protein]  (intracellular)
   Genes: BPEN_514
   KEGG R04968

23. Acyl-[acyl-carrier-protein]:malonyl-[acyl-carrier-protein] C-acyltransferase (decarboxylating), EC 2.3.1.179, 2.3.1.180, 2.3.1.41, 2.3.1.85, 2.3.1.86
   acetyl-[acyl-carrier protein] + carboxyacetyl-[acyl-carrier protein] ⇌ acetoacetyl-[acyl-carrier protein] + CO(2) + holo-[acyl-carrier protein]  (intracellular)
   Genes: BPEN_418 or BPEN_514
   KEGG R04355

24. acetyl-CoA:[acyl-carrier-protein] S-acetyltransferase, EC 2.3.1.179, 2.3.1.180, 2.3.1.38, 2.3.1.41, 2.3.1.85, 2.3.1.86
   CoA + acetyl-[acyl-carrier protein] ⇌ acetyl-CoA(4-) + holo-[acyl-carrier protein]  (intracellular)
   Genes: BPEN_418
   KEGG R01624

25. dodecanoyl-[acyl-carrier-protein]:malonyl-[acyl-carrier-protein] C-acyltransferase (decarboxylating), EC 2.3.1.179, 2.3.1.180, 2.3.1.41, 2.3.1.85, 2.3.1.86
   CO(2) + 3-Oxotetradecanoyl-[acp] + holo-[acyl-carrier protein] ⇌ carboxyacetyl-[acyl-carrier protein] + a dodecanoyl-[acp]  (intracellular)
   Genes: BPEN_514
   KEGG R04726

26. Dodecanoyl-[acyl-carrier protein]:malonyl-CoA C-acyltransferase(decarboxylating, oxoacyl- and enoyl-reducing), EC 1.3.1.9, 2.3.1.86
   H(+) + NADH(2-) + trans-Dodec-2-enoyl-[acp] ⇌ a dodecanoyl-[acp] + NAD(+)  (intracellular)
   Genes: BPEN_436
   KEGG R04724

27. Dodecanoyl-[acyl-carrier protein]: malonyl-CoA C-acyltransferase(decarboxylating, oxoacyl- and enoyl-reducing and thioester-hydrolysing), EC 1.3.1.10, 2.3.1.85
   H(+) + trans-Dodec-2-enoyl-[acp] + NADPH ⇌ NADP(+) + a dodecanoyl-[acp]  (intracellular)
   Genes: BPEN_436
   KEGG R04725

28. Decanoyl-[acyl-carrier protein]:malonyl-CoA C-acyltransferase(decarboxylating, oxoacyl- and enoyl-reducing and thioester-hydrolysing), EC 1.3.1.10, 2.3.1.85
   H(+) + trans-Dec-2-enoyl-[acp] + NADPH ⇌ decanoyl-[acyl-carrier protein] + NADP(+)  (intracellular)
   Genes: BPEN_436
   KEGG R04962

29. Decanoyl-[acyl-carrier protein]:malonyl-[acyl-carrier-protein] C-acyltransferase (decarboxylating), EC 2.3.1.179, 2.3.1.180, 2.3.1.41, 2.3.1.85, 2.3.1.86
   CO(2) + 3-Oxododecanoyl-[acp] + holo-[acyl-carrier protein] ⇌ decanoyl-[acyl-carrier protein] + carboxyacetyl-[acyl-carrier protein]  (intracellular)
   Genes: BPEN_514
   KEGG R04963

30. Decanoyl-[acyl-carrier protein]:malonyl-CoA C-acyltransferase(decarboxylating, oxoacyl- and enoyl-reducing), EC 1.3.1.9, 2.3.1.86
   H(+) + NADH(2-) + trans-Dec-2-enoyl-[acp] ⇌ decanoyl-[acyl-carrier protein] + NAD(+)  (intracellular)
   Genes: BPEN_436
   KEGG R04961

31. Tetradecanoyl-[acyl-carrier protein]:malonyl-CoA C-acyltransferase(decarboxylating, oxoacyl- and enoyl-reducing), EC 1.3.1.9, 2.3.1.86
   H(+) + NADH(2-) + trans-Tetradec-2-enoyl-[acp] ⇌ myristoyl-[acyl-carrier protein] + NAD(+)  (intracellular)
   Genes: BPEN_436
   KEGG R04966

32. Octanoyl-[acyl-carrier protein]:malonyl-CoA C-acyltransferase(decarboxylating, oxoacyl- and enoyl-reducing), EC 1.3.1.9, 2.3.1.86
   H(+) + NADH(2-) + trans-Oct-2-enoyl-[acp] ⇌ NAD(+) + octanoyl-[acyl-carrier protein]  (intracellular)
   Genes: BPEN_436
   KEGG R04958

33. Hexanoyl-[acyl-carrier protein]:malonyl-CoA C-acyltransferase(decarboxylating, oxoacyl- and enoyl-reducing), EC 1.3.1.9, 2.3.1.86
   H(+) + NADH(2-) + trans-Hex-2-enoyl-[acp] ⇌ Hexanoyl-[acp] + NAD(+)  (intracellular)
   Genes: BPEN_436
   KEGG R04955

34. hexanoyl-[acyl-carrier protein]:malonyl-[acyl-carrier-protein] C-acyltransferase (decarboxylating), EC 2.3.1.179, 2.3.1.180, 2.3.1.41, 2.3.1.85, 2.3.1.86
   CO(2) + 3-Oxooctanoyl-[acp] + holo-[acyl-carrier protein] ⇌ carboxyacetyl-[acyl-carrier protein] + Hexanoyl-[acp]  (intracellular)
   Genes: BPEN_514
   KEGG R04957

35. Hexanoyl-[acyl-carrier protein]:oxoacyl- and enoyl-reducing and thioester-hydrolysing), EC 1.3.1.10, 2.3.1.85
   H(+) + trans-Hex-2-enoyl-[acp] + NADPH ⇌ Hexanoyl-[acp] + NADP(+)  (intracellular)
   Genes: BPEN_436
   KEGG R04956

36. Octanoyl-[acyl-carrier protein]:malonyl-CoA C-acyltransferase(decarboxylating, oxoacyl- and enoyl-reducing and thioester-hydrolysing), EC 1.3.1.10, 2.3.1.85
   H(+) + trans-Oct-2-enoyl-[acp] + NADPH ⇌ NADP(+) + octanoyl-[acyl-carrier protein]  (intracellular)
   Genes: BPEN_436
   KEGG R04959

37. Butyryl-[acyl-carrier protein]:malonyl-CoA C-acyltransferase(decarboxylating, oxoacyl- and enoyl-reducing and thioester-hydrolysing), EC 1.3.1.10
   H(+) + But-2-enoyl-[acyl-carrier protein] + NADPH ⇌ Butyryl-[acp] + NADP(+)  (intracellular)
   Genes: BPEN_436
   KEGG R04430

38. butyryl-[acyl-carrier protein]:malonyl-[acyl-carrier-protein] C-acyltransferase (decarboxylating), EC 2.3.1.179, 2.3.1.180, 2.3.1.41, 2.3.1.85, 2.3.1.86
   CO(2) + 3-Oxohexanoyl-[acp] + holo-[acyl-carrier protein] ⇌ carboxyacetyl-[acyl-carrier protein] + Butyryl-[acp]  (intracellular)
   Genes: BPEN_514
   KEGG R04952

39. Butyryl-[acyl-carrier protein]:malonyl-CoA C-acyltransferase(decarboxylating, oxoacyl- and enoyl-reducing), EC 1.3.1.9, 2.3.1.86
   H(+) + NADH(2-) + But-2-enoyl-[acyl-carrier protein] ⇌ Butyryl-[acp] + NAD(+)  (intracellular)
   Genes: BPEN_436
   KEGG R04429

40. Octanoyl-[acyl-carrier protein]:malonyl-[acyl-carrier-protein] C-acyltransferase (decarboxylating), EC 2.3.1.179, 2.3.1.180, 2.3.1.41, 2.3.1.85, 2.3.1.86
   CO(2) + 3-Oxodecanoyl-[acp] + holo-[acyl-carrier protein] ⇌ carboxyacetyl-[acyl-carrier protein] + octanoyl-[acyl-carrier protein]  (intracellular)
   Genes: BPEN_514
   KEGG R04960

41. Malonyl-CoA:[acyl-carrier-protein] S-malonyltransferase, EC 2.3.1.0, 2.3.1.39, 2.3.1.85, 2.3.1.86
   CoA + carboxyacetyl-[acyl-carrier protein] ⇌ malonyl-CoA(5-) + holo-[acyl-carrier protein]  (intracellular)
   Genes: BPEN_417
   KEGG R01626

42. Acetyl-CoA:carbon-dioxide ligase (ADP-forming), EC 6.4.1.2
   H(+) + malonyl-CoA(5-) + ADP + phosphate ⇌ acetyl-CoA(4-) + ATP + bicarbonate  (intracellular)
   Genes: BPEN_295 or BPEN_299 or BPEN_300 or BPEN_511
   KEGG R00742

Subsystem: Fatty acid biosynthesis